A KEGG organism pathway
Organism: Poecilia latipinna (sailfin molly) (Eukaryotes > Animals > Fishes > other Teleostei)
Derived from the reference map by orthology, which does not show that the pathway is active here.

[Reaction sequence 1]
1) Oxaloacetate + Acetyl-CoA => Citrate. Citrate + CoA <=> Acetyl-CoA + H2O + Oxaloacetate (R00351, EC 2.3.3.1). Catalysed by citrate synthase: cs (106936182).
2) Citrate => Isocitrate. Citrate <=> cis-Aconitate + H2O (R01325, EC 4.2.1.3). Catalysed by aconitate hydratase: 106935930, aco1 (106941332), aco2 (106961587). Then: Isocitrate <=> cis-Aconitate + H2O (R01900, EC 4.2.1.3). Catalysed by aconitate hydratase: 106935930, aco1, aco2. Alternatively: Citrate <=> Isocitrate (R01324, EC 4.2.1.3). Catalysed by aconitate hydratase: 106935930, aco1, aco2.
3) Isocitrate => 2-Oxoglutarate. Isocitrate + NADP+ <=> Oxalosuccinate + NADPH + H+ (R01899, EC 1.1.1.42). Catalysed by isocitrate dehydrogenase: idh2 (106953397), idh2 (106953783), idh1 (106957299). Then: Oxalosuccinate <=> 2-Oxoglutarate + CO2 (R00268, EC 1.1.1.42). Catalysed by isocitrate dehydrogenase: idh2, idh1. Alternatively: Isocitrate + NADP+ <=> 2-Oxoglutarate + CO2 + NADPH + H+ (R00267, EC 1.1.1.42). Catalysed by isocitrate dehydrogenase: idh2, idh1. Alternatively: Isocitrate + NAD+ <=> 2-Oxoglutarate + CO2 + NADH + H+ (R00709, EC 1.1.1.41). Catalysed by isocitrate dehydrogenase (NAD+): idh3g (106935736), 106938657, idh3b (106949172), idh3a (106956557).

[Further reactions]
- 3-Methyl-2-oxobutanoic acid <=> L-Valine. L-Valine + 2-Oxoglutarate <=> 3-Methyl-2-oxobutanoic acid + L-Glutamate (R01214, EC 2.6.1.42). Catalysed by branched-chain amino acid aminotransferase: bcat1 (106958092), bcat2 (106962423).
- (S)-3-Methyl-2-oxopentanoic acid <=> L-Isoleucine. L-Isoleucine + 2-Oxoglutarate <=> (S)-3-Methyl-2-oxopentanoic acid + L-Glutamate (R02199, EC 2.6.1.42). Catalysed by branched-chain amino acid aminotransferase: bcat1, bcat2.
- L-Glutamate => N-Acetyl-L-glutamate. Acetyl-CoA + L-Glutamate <=> CoA + N-Acetyl-L-glutamate (R00259, EC 2.3.1.1). Catalysed by N-acetylglutamate synthase: nags (106952109).
- N-Acetylornithine => L-Ornithine. N-Acetylornithine + H2O <=> Acetate + L-Ornithine (R00669, EC 3.5.1.14). Catalysed by aminoacylase: acy1 (106962485).
- 2-Oxoglutarate <=> L-Glutamate. L-Alanine + 2-Oxoglutarate <=> Pyruvate + L-Glutamate (R00258, EC 2.6.1.2). Catalysed by alanine transaminase: 106937595, 106937637, si:ch211-217a12.1 (106948841), 106955450, gpt (106958903).
- Links 2-Oxoglutarate + L-Phenylalanine and L-Glutamate + Phenylpyruvate. L-Phenylalanine + 2-Oxoglutarate <=> Phenylpyruvate + L-Glutamate (R00694, EC 2.6.1.1). Catalysed by aspartate aminotransferase, cytoplasmic: got1 (106947271), 106948743; aspartate aminotransferase, mitochondrial: got2b (106948992).
- Links 2-Oxoglutarate + L-Tyrosine and L-Glutamate + 3-(4-Hydroxyphenyl)pyruvate. L-Tyrosine + 2-Oxoglutarate <=> 3-(4-Hydroxyphenyl)pyruvate + L-Glutamate (R00734, EC 2.6.1.1). Catalysed by aspartate aminotransferase, cytoplasmic: got1, 106948743; aspartate aminotransferase, mitochondrial: got2b.
- 2-Oxoglutarate => Succinyl-CoA. 2-Oxoglutarate + CoA + NAD+ <=> Succinyl-CoA + CO2 + NADH + H+ (R08549, EC 1.2.1.105). Catalysed by 2-oxoglutarate dehydrogenase E1 component: ogdhb (106948124), ogdha (106953380); dihydrolipoyl dehydrogenase: dld (106961302); 2-oxoglutarate dehydrogenase E2 component (dihydrolipoamide succinyltransferase): 106941829, dlst (106957672).
- 2-Oxoadipate => Glutaryl-CoA. 2-Oxoadipate + CoA + NAD+ <=> Glutaryl-CoA + CO2 + NADH + H+ (R01933, EC 1.2.1.-). Catalysed by dihydrolipoyl dehydrogenase: dld; 2-oxoglutarate dehydrogenase E2 component (dihydrolipoamide succinyltransferase): 106941829, dlst; 2-oxoadipate dehydrogenase E1 component: dhtkd1 (106946083).
- 2-Oxoadipate <=> L-2-Aminoadipate. L-2-Aminoadipate + 2-Oxoglutarate <=> 2-Oxoadipate + L-Glutamate (R01939, EC 2.6.1.39). Catalysed by kynurenine/2-aminoadipate aminotransferase: aadat (106946474).
- Pyruvate => Acetyl-CoA. Pyruvate + CoA + NAD+ <=> Acetyl-CoA + CO2 + NADH + H+ (R00209, EC 1.2.1.104). Catalysed by pyruvate dehydrogenase E1 component subunit alpha: 106934742, pdha1a (106952394); pyruvate dehydrogenase E1 component subunit beta: pdhb (106954480); dihydrolipoyl dehydrogenase: dld; pyruvate dehydrogenase E2 component (dihydrolipoyllysine-residue acetyltransferase): dlat (106956149).
- 3-Methyl-2-oxobutanoic acid => 2-Methylpropanoyl-CoA. 3-Methyl-2-oxobutanoic acid + CoA + NAD+ <=> 2-Methylpropanoyl-CoA + CO2 + NADH + H+ (R01210, EC 1.2.1.25). Catalysed by 2-oxoisovalerate dehydrogenase E1 component subunit alpha: bckdha (106941812); 2-oxoisovalerate dehydrogenase E1 component subunit beta: bckdhb (106956093); dihydrolipoyl dehydrogenase: dld; 2-oxoisovalerate dehydrogenase E2 component (dihydrolipoyl transacylase): dbt (106959787).
- 2-Oxobutanoate <=> (S)-2-Aminobutanoate. (S)-2-Aminobutanoate + 2-Oxoglutarate <=> 2-Oxobutanoate + L-Glutamate (R10991, EC 2.6.1.42). Catalysed by branched-chain amino acid aminotransferase: bcat1, bcat2.
- 2-Oxobutanoate <=> (S)-2-Aminobutanoate. L-Alanine + 2-Oxobutanoate <=> Pyruvate + (S)-2-Aminobutanoate (R10992, EC 2.6.1.44). Catalysed by alanine-glyoxylate transaminase / (R)-3-amino-2-methylpropionate-pyruvate transaminase: agxt2 (106952443).
- (S)-3-Methyl-2-oxopentanoic acid => (S)-2-Methylbutanoyl-CoA. (S)-3-Methyl-2-oxopentanoic acid + CoA + NAD+ <=> (S)-2-Methylbutanoyl-CoA + CO2 + NADH + H+ (R03171, EC 1.2.1.25). Catalysed by 2-oxoisovalerate dehydrogenase E1 component subunit alpha: bckdha; 2-oxoisovalerate dehydrogenase E1 component subunit beta: bckdhb; dihydrolipoyl dehydrogenase: dld; 2-oxoisovalerate dehydrogenase E2 component (dihydrolipoyl transacylase): dbt.
- Oxaloacetate <=> L-Aspartate. L-Aspartate + 2-Oxoglutarate <=> Oxaloacetate + L-Glutamate (R00355, EC 2.6.1.1). Catalysed by aspartate aminotransferase, cytoplasmic: got1, 106948743; aspartate aminotransferase, mitochondrial: got2b.
- 4-Methyl-2-oxopentanoate <=> L-Leucine. L-Leucine + 2-Oxoglutarate <=> 4-Methyl-2-oxopentanoate + L-Glutamate (R01090, EC 2.6.1.42). Catalysed by branched-chain amino acid aminotransferase: bcat1, bcat2.
- 4-Methyl-2-oxopentanoate => 3-Methylbutanoyl-CoA. 4-Methyl-2-oxopentanoate + CoA + NAD+ <=> 3-Methylbutanoyl-CoA + CO2 + NADH + H+ (R01651, EC 1.2.1.25). Catalysed by 2-oxoisovalerate dehydrogenase E1 component subunit alpha: bckdha; 2-oxoisovalerate dehydrogenase E1 component subunit beta: bckdhb; dihydrolipoyl dehydrogenase: dld; 2-oxoisovalerate dehydrogenase E2 component (dihydrolipoyl transacylase): dbt.
- L-Alanine <=> Pyruvate. L-Alanine + Glyoxylate <=> Pyruvate + Glycine (R00369, EC 2.6.1.44). Catalysed by alanine-glyoxylate transaminase / (R)-3-amino-2-methylpropionate-pyruvate transaminase: agxt2; alanine-glyoxylate transaminase / serine-glyoxylate transaminase / serine-pyruvate transaminase: agxtb (106934637), agxta (106959721).
- Links 2-Oxo-5-methylthiopentanoic acid and Homomethionine. 2-Oxo-5-methylthiopentanoic acid + L-Amino acid <=> Homomethionine + 2-Oxo acid (R08622, EC 2.6.1.-). Catalysed by branched-chain amino acid aminotransferase: bcat1, bcat2.
- Links 2-Oxo-6-methylthiohexanoic acid and Dihomomethionine. 2-Oxo-6-methylthiohexanoic acid + L-Amino acid <=> Dihomomethionine + 2-Oxo acid (R08626, EC 2.6.1.-). Catalysed by branched-chain amino acid aminotransferase: bcat1, bcat2.

This pathway is 2-Oxocarboxylic acid metabolism - Poecilia latipinna (sailfin molly).
KEGG pathway plai01210
Class: Pathway map

2-Oxocarboxylic acids, also called 2-oxo acids and alpha-keto acids, are the most elementary set of metabolites that includes pyruvate (2-oxopropanoate), 2-oxobutanoate, oxaloacetate (2-oxosuccinate) and 2-oxoglutarate. This diagram illustrates the architecture of chain extension and modification reaction modules for 2-oxocarboxylic acids. The chain extension module RM001 is a tricarboxylic pathway where acetyl-CoA derived carbon is used to extend the chain length by one. The chain modification modules RM002 (including RM032) and RM033, together with a reductive amination step (RC00006 or RC00036), generate basic and branched-chain amino acids, respectively. The modification module RM030 is used in the biosynthesis of glucosinolates, a class of plant secondary metabolites, for conversion to oxime followed by addition of thio-glucose moiety. Furthermore, the chain extension from 2-oxoadipate to 2-oxosuberate is followed by coenzyme B biosynthesis in methonogenic archaea.

[Modules complete in this genome]
- Lysine degradation, lysine => saccharopine => acetoacetyl-CoA (M00032)
- Citrate cycle, first carbon oxidation, oxaloacetate => 2-oxoglutarate (M00010)
- Citrate cycle, second carbon oxidation, 2-oxoglutarate => oxaloacetate (M00011)
- Pyruvate oxidation, pyruvate => acetyl-CoA (M00307)

[Related pathways]
- Citrate cycle (TCA cycle); Arginine biosynthesis; Alanine, aspartate and glutamate metabolism; Glycine, serine and threonine metabolism; Cysteine and methionine metabolism; Valine, leucine and isoleucine biosynthesis; Lysine degradation; Pyruvate metabolism; Propanoate metabolism
